UTI89 (PaulineGHG/aucomana): peptidoglycan maturation (meso-diaminopimelate containing)
Organism: an organism or community that the file does not name
4 reactions and 12 genes.

1. hypothetical protein (RXN-16649)
   a nascent peptidoglycan with (L-alanyl-γ-D-glutamyl-meso-2,6-diaminopimeloyl-D-alanyl-D-alanine) pentapeptide + H2O → a nascent peptidoglycan with (L-alanyl-γ-D-glutamyl-meso-2,6-diaminopimeloyl-D-alanine) tetrapeptide + D-alanine  (cytosol)
   Genes: (UTI89_C4750) or (UTI89_C0842) or (UTI89_C3615) or (UTI89_C0634) or (UTI89_C0391) or (UTI89_C3894) or (UTI89_C0164) or (UTI89_C2208)

2. muramoyltetrapeptide carboxypeptidase (RXN-16664)
   H2O + a nascent peptidoglycan with (L-alanyl-γ-D-glutamyl-meso-2,6-diaminopimeloyl-D-alanine) tetrapeptide → a nascent peptidoglycan with (L-alanyl-γ-D-glutamyl-meso-2,6-diaminopimelate) tripeptide + D-alanine  (cytosol)
   Genes: UTI89_C1378

3. monofunctional biosynthetic peptidoglycan transglycosylase (RXN-16650)
   a nascent peptidoglycan with (L-alanyl-γ-D-glutamyl-meso-2,6-diaminopimeloyl-D-alanyl-D-alanine) pentapeptide + ditrans,octacis-undecaprenyldiphospho-[(N-acetyl-β-D-glucosaminyl)-(1,4)-]-N-acetyl-α-D-muramoyl-L-alanyl-γ-D-glutamyl-meso-2,6-diaminopimeloyl-D-alanyl-D-alanine → a nascent peptidoglycan with (L-alanyl-γ-D-glutamyl-meso-2,6-diaminopimeloyl-D-alanyl-D-alanine) pentapeptide + di-trans,octa-cis-undecaprenyl diphosphate  (cytosol)
   Genes: (UTI89_C0164) or (UTI89_C3644) or (UTI89_C0093) or (UTI89_C3894)

4. peptidoglycan transpeptidase (Gram-negative bacteria) (RXN-16659)
   a peptidoglycan with (L-alanyl-γ-D-glutamyl-meso-2,6-diaminopimeloyl-D-alanine) tetrapeptide + a nascent peptidoglycan with (L-alanyl-γ-D-glutamyl-meso-2,6-diaminopimeloyl-D-alanyl-D-alanine) pentapeptide → a nascent peptidoglycan with D,D cross-links (meso-diaminopimelate containing) + D-alanine  (cytosol)
   Genes: (UTI89_C4750) or (UTI89_C0842) or (UTI89_C3615) or (UTI89_C0634) or (UTI89_C0391) or (UTI89_C0637) or (UTI89_C0093) or (UTI89_C3894) or (UTI89_C0164) or (UTI89_C2208)

Genes: UTI89_C4750, UTI89_C0842, UTI89_C3615, UTI89_C0634, UTI89_C0391, UTI89_C3894, UTI89_C0164, UTI89_C2208, UTI89_C3644, UTI89_C0093, UTI89_C0637, UTI89_C1378